# Biosynthesis of various plant secondary metabolites - Bradyrhizobium sp. SK17
KEGG pathway brk00999
Organism: Bradyrhizobium sp. SK17 (Prokaryotes > Bacteria > Alphaproteobacteria > Bradyrhizobium)
Genes are placed on KEGG's reference pathway by orthology. The organism may not use every step.
Class: Metabolism > Biosynthesis of other secondary metabolites

Reactions:
  L-Methionine => S-Adenosyl-L-methionine. Orthophosphate + Diphosphate + S-Adenosyl-L-methionine <=> ATP + L-Methionine + H2O (R00177, EC 2.5.1.6). Catalysed by S-adenosylmethionine synthetase: CWS35_31625.
  cis-beta-D-Glucosyl-2-hydroxycinnamate => cis-2-Hydroxycinnamate. cis-beta-D-Glucosyl-2-hydroxycinnamate + H2O <=> cis-2-Hydroxycinnamate + D-Glucose (R04998, EC 3.2.1.21). Catalysed by beta-glucosidase: CWS35_35585.
  3-Dehydroshikimate => 3,5-Dehydroshikimate. 3-Dehydroshikimate + NADP+ <=> 3,5-Dehydroshikimate + NADPH + H+ (R12885, EC 1.1.1.25). Catalysed by shikimate dehydrogenase: CWS35_12525, CWS35_34315.
